AGORA2 Lactococcus garvieae I113: Inositol phosphate metabolism
Organism: Lactococcus garvieae I113
5 reactions and 5 genes.
Reactions are grouped by the subsystem they have in other AGORA2 strains.

1. ATP:1D-Myo-Inositol-1, 3, 4, 6-Tetrakisphosphate 5-Phosphotransferase, EC 2.7.1.140
   ATP + myo-inositol 1,3,4,6-tetrakisphosphate(8-) → ADP + H+ + myo-inositol 1,3,4,5,6-pentakisphosphate(10-)  (cytoplasm)
   Genes: C267_RS0100655 or WP_017368578.1

2. Myo-Inositol 1-Phosphatase, EC 3.1.3.25
   H2O + 1D-myo-inositol 1-phosphate(2-) → myo-inositol + phosphate  (cytoplasm)
   Genes: WP_017369390.1 or C267_RS0105330

3. Myo-Inositol 3-Phosphatase, EC 3.1.3.25
   H2O + 1D-myo-inositol 3-phosphate(2-) → myo-inositol + phosphate  (cytoplasm)
   Genes: WP_017369390.1 or C267_RS0105330

4. Myo-Inositol 4-Phosphatase, EC 3.1.3.25
   H2O + 1D-myo-inositol 4-phosphate(2-) → myo-inositol + phosphate  (cytoplasm)
   Genes: WP_017369390.1 or C267_RS0105330

5. ATP:1-phosphatidyl-1D-myo-inositol-4-phosphate 5-phosphotransferase
   ATP + 1-phosphatidyl-1D-myo-inositol 4-phosphate(3-) ⇌ ADP + H+ + phosphatidylinositol 4,5-bisphosphate  (cytoplasm)
   Genes: WP_017368892.1